One subsystem of AGORA2 Escherichia coli KTE231, a genome-scale metabolic model of Escherichia coli KTE231, version 2.01: 1151 reactions (part 3 of 6).

377. Cyanate diffusion extracellular to periplasm
   Cyanate [extracellular space] <=> Cyanate [periplasm]

378. Cyanate transport via proton symport, periplasmatic
   Cyanate [periplasm] + proton [periplasm] => Cyanate [cytosol] + proton [cytosol]

379. Cytidine diffusion extracellular to periplasm
   Cytidine [extracellular space] <=> Cytidine [periplasm]

380. cytidine transport in via proton symport, periplasmatic
   Cytidine [periplasm] + proton [periplasm] => Cytidine [cytosol] + proton [cytosol]

381. Cytidine Transport in via Sodium Symport, periplasmatic
   Cytidine [periplasm] + Sodium [periplasm] => Cytidine [cytosol] + Sodium [cytosol]

382. Clonazepam diffusion extracellular to periplasm
   Clonazepam [extracellular space] <=> Clonazepam [periplasm]

383. Deaminated Amiodarone Glucuronide (M14) diffusion extracellular to periplasm
   Deaminated Amiodarone Glucuronide (M14) [extracellular space] <=> Deaminated Amiodarone Glucuronide (M14) [periplasm]

384. Glucuronate transport in via proton symport Deaminated Amiodarone Glucuronide (M14), periplasmatic
   Deaminated Amiodarone Glucuronide (M14) [periplasm] + proton [periplasm] => Deaminated Amiodarone Glucuronide (M14) [cytosol] + proton [cytosol]

385. beta-glucuronidase reaction product export Deaminated Amiodarone (M5), periplasmatic
   Deaminated Amiodarone (M5) [cytosol] => Deaminated Amiodarone (M5) [periplasm]

386. Deaminated Amiodarone (M5) diffusion extracellular to periplasm
   Deaminated Amiodarone (M5) [extracellular space] <=> Deaminated Amiodarone (M5) [periplasm]

387. 2-deoxyadenosine diffusion extracellular to periplasm
   2-deoxyadenosine [extracellular space] <=> 2-deoxyadenosine [periplasm]

388. deoxyadenosine transport in via proton symport reversible, periplasmatic
   2-deoxyadenosine [periplasm] + proton [periplasm] <=> 2-deoxyadenosine [cytosol] + proton [cytosol]

389. Diclofenac Acyl Glucuronide diffusion extracellular to periplasm
   Diclofenac Acyl Glucuronide [extracellular space] <=> Diclofenac Acyl Glucuronide [periplasm]

390. Glucuronate transport in via proton symport Diclofenac Acyl Glucuronide, periplasmatic
   Diclofenac Acyl Glucuronide [periplasm] + proton [periplasm] => Diclofenac Acyl Glucuronide [cytosol] + proton [cytosol]

391. beta-glucuronidase reaction product export Diclofenac, periplasmatic
   Diclofenac [cytosol] => Diclofenac [periplasm]

392. Diclofenac diffusion extracellular to periplasm
   Diclofenac [extracellular space] <=> Diclofenac [periplasm]

393. deoxycholic acid diffusion extracellular to periplasm
   deoxycholic acid [extracellular space] <=> deoxycholic acid [periplasm]

394. Deoxycytidine diffusion extracellular to periplasm
   Deoxycytidine [extracellular space] <=> Deoxycytidine [periplasm]

395. deoxycytidine transport in via proton symport reversible, periplasmatic
   Deoxycytidine [periplasm] + proton [periplasm] <=> Deoxycytidine [cytosol] + proton [cytosol]

396. Di-N-Desethylamiodarone Glucuronide Conjugate (DDEA_Glc)  diffusion extracellular to periplasm
   Di-N-Desethylamiodarone Glucuronide Conjugate (DDEA_Glc) [extracellular space] <=> Di-N-Desethylamiodarone Glucuronide Conjugate (DDEA_Glc) [periplasm]

397. Glucuronate transport in via proton symport Di-N-Desethylamiodarone Glucuronide Conjugate (DDEA_Glc), periplasmatic
   Di-N-Desethylamiodarone Glucuronide Conjugate (DDEA_Glc) [periplasm] + proton [periplasm] => Di-N-Desethylamiodarone Glucuronide Conjugate (DDEA_Glc) [cytosol] + proton [cytosol]

398. beta-glucuronidase reaction product export Di-N-Desethylamiodarone (DDEA), periplasmatic
   Di-N-Desethylamiodarone (DDEA) [cytosol] => Di-N-Desethylamiodarone (DDEA) [periplasm]

399. Di-N-Desethylamiodarone (DDEA)  diffusion extracellular to periplasm
   Di-N-Desethylamiodarone (DDEA) [extracellular space] <=> Di-N-Desethylamiodarone (DDEA) [periplasm]

400. Desmethylastemozole Glucuronide diffusion extracellular to periplasm
   Desmethylastemozole Glucuronide [extracellular space] <=> Desmethylastemozole Glucuronide [periplasm]

401. Glucuronate transport in via proton symport Desmethylastemozole Glucuronide, periplasmatic
   Desmethylastemozole Glucuronide [periplasm] + proton [periplasm] => Desmethylastemozole Glucuronide [cytosol] + proton [cytosol]

402. beta-glucuronidase reaction product export Desmethylastemizole, periplasmatic
   Desmethylastemizole [cytosol] => Desmethylastemizole [periplasm]

403. Desmethylastemizole diffusion extracellular to periplasm
   Desmethylastemizole [extracellular space] <=> Desmethylastemizole [periplasm]

404. Gemcitabine diffusion extracellular to periplasm
   Gemcitabine [extracellular space] <=> Gemcitabine [periplasm]

405. Cytidine Deaminase (Gemcitabine), periplasmatic
   Gemcitabine + Water + proton => 2,2-Difluorodeoxyuridine + Ammonium  (periplasm)

406. 2,2-Difluorodeoxyuridine diffusion extracellular to periplasm
   2,2-Difluorodeoxyuridine [extracellular space] <=> 2,2-Difluorodeoxyuridine [periplasm]

407. glycochenodeoxycholate diffusion extracellular to periplasm
   glycochenodeoxycholate [extracellular space] <=> glycochenodeoxycholate [periplasm]

408. Deoxyguanosine diffusion extracellular to periplasm
   Deoxyguanosine [extracellular space] <=> Deoxyguanosine [periplasm]

409. deoxyguanosine transport in via proton symport, periplasmatic
   Deoxyguanosine [periplasm] + proton [periplasm] => Deoxyguanosine [cytosol] + proton [cytosol]

410. 5,6-Dihydro-5-fluorouracil diffusion extracellular to periplasm
   5,6-Dihydro-5-fluorouracil [extracellular space] <=> 5,6-Dihydro-5-fluorouracil [periplasm]

411. 5,6-Dihydro 5-Fluoro Uracil Transport via Faciliated Diffusion, periplasmatic
   5,6-Dihydro-5-fluorouracil [periplasm] <=> 5,6-Dihydro-5-fluorouracil [cytosol]

412. 2,3-dihydroxicinnamic acid diffusion extracellular to periplasm
   2,3-dihydroxicinnamic acid [extracellular space] <=> 2,3-dihydroxicinnamic acid [periplasm]

413. 2,3-dihydroxicinnamic acid transport in via proton symport reversible, periplasmatic
   2,3-dihydroxicinnamic acid [periplasm] + proton [periplasm] <=> 2,3-dihydroxicinnamic acid [cytosol] + proton [cytosol]

414. 3-(2,3-Dihydroxyphenyl)propanoate diffusion extracellular to periplasm
   3-(2,3-Dihydroxyphenyl)propanoate [extracellular space] <=> 3-(2,3-Dihydroxyphenyl)propanoate [periplasm]

415. 3-(2,3-Dihydroxyphenyl)propanoate transport in via proton symport reversible, periplasmatic
   3-(2,3-Dihydroxyphenyl)propanoate [periplasm] + proton [periplasm] <=> 3-(2,3-Dihydroxyphenyl)propanoate [cytosol] + proton [cytosol]

416. Digoxin 16-Glucuronide diffusion extracellular to periplasm
   Digoxin 16-Glucuronide [extracellular space] <=> Digoxin 16-Glucuronide [periplasm]

417. Glucuronate transport in via proton symport Digoxin 16-Glucuronide, periplasmatic
   Digoxin 16-Glucuronide [periplasm] + proton [periplasm] => Digoxin 16-Glucuronide [cytosol] + proton [cytosol]

418. beta-glucuronidase reaction product export Digoxin, periplasmatic
   Digoxin [cytosol] => Digoxin [periplasm]

419. Digoxin diffusion extracellular to periplasm
   Digoxin [extracellular space] <=> Digoxin [periplasm]

420. Deoxyinosine diffusion extracellular to periplasm
   Deoxyinosine [extracellular space] <=> Deoxyinosine [periplasm]

421. deoxyinosine transport in via proton symport, periplasmatic
   Deoxyinosine [periplasm] + proton [periplasm] => Deoxyinosine [cytosol] + proton [cytosol]

422. Deleobuvir Glucuronide diffusion extracellular to periplasm
   Deleobuvir Glucuronide [extracellular space] <=> Deleobuvir Glucuronide [periplasm]

423. Glucuronate transport in via proton symport Deleobuvir Glucuronide, periplasmatic
   Deleobuvir Glucuronide [periplasm] + proton [periplasm] => Deleobuvir Glucuronide [cytosol] + proton [cytosol]

424. beta-glucuronidase reaction product export Deleobuvir, periplasmatic
   Deleobuvir [cytosol] => Deleobuvir [periplasm]

425. Deleobuvir diffusion extracellular to periplasm
   Deleobuvir [extracellular space] <=> Deleobuvir [periplasm]

426. Dimethylamine diffusion extracellular to periplasm
   Dimethylamine [extracellular space] <=> Dimethylamine [periplasm]

427. Dimethylamine transport via proton symport, reversible, periplasmatic
   Dimethylamine [periplasm] + proton [periplasm] <=> Dimethylamine [cytosol] + proton [cytosol]

428. Dimethyl sulfoxide diffusion extracellular to periplasm
   Dimethyl sulfoxide [extracellular space] <=> Dimethyl sulfoxide [periplasm]

429. Dimethyl sulfide diffusion extracellular to periplasm
   Dimethyl sulfide [extracellular space] <=> Dimethyl sulfide [periplasm]

430. beta-glucuronidase reaction product export 5-O-Desmethyl Donepezil, periplasmatic
   5-O-Desmethyl Donepezil [cytosol] => 5-O-Desmethyl Donepezil [periplasm]

431. 5-O-Desmethyl Donepezil diffusion extracellular to periplasm
   5-O-Desmethyl Donepezil [extracellular space] <=> 5-O-Desmethyl Donepezil [periplasm]

432. beta-glucuronidase reaction product export 6-O-Desmethyldonepezil, periplasmatic
   6-O-Desmethyldonepezil [cytosol] => 6-O-Desmethyldonepezil [periplasm]

433. 6-O-Desmethyldonepezil diffusion extracellular to periplasm
   6-O-Desmethyldonepezil [extracellular space] <=> 6-O-Desmethyldonepezil [periplasm]

434. Donepezil Metabolite M11 diffusion extracellular to periplasm
   Donepezil Metabolite M11 [extracellular space] <=> Donepezil Metabolite M11 [periplasm]

435. Glucuronate transport in via proton symport Donepezil Metabolite M11, periplasmatic
   Donepezil Metabolite M11 [periplasm] + proton [periplasm] => Donepezil Metabolite M11 [cytosol] + proton [cytosol]

436. Donepezil Metabolite M12 diffusion extracellular to periplasm
   Donepezil Metabolite M12 [extracellular space] <=> Donepezil Metabolite M12 [periplasm]

437. Glucuronate transport in via proton symport Donepezil Metabolite M12, periplasmatic
   Donepezil Metabolite M12 [periplasm] + proton [periplasm] => Donepezil Metabolite M12 [cytosol] + proton [cytosol]

438. Donepezil Metabolite M13 diffusion extracellular to periplasm
   Donepezil Metabolite M13 [extracellular space] <=> Donepezil Metabolite M13 [periplasm]

439. Glucuronate transport in via proton symport Donepezil Metabolite M13, periplasmatic
   Donepezil Metabolite M13 [periplasm] + proton [periplasm] => Donepezil Metabolite M13 [cytosol] + proton [cytosol]

440. Donepezil Metabolite M14 diffusion extracellular to periplasm
   Donepezil Metabolite M14 [extracellular space] <=> Donepezil Metabolite M14 [periplasm]

441. Glucuronate transport in via proton symport Donepezil Metabolite M14, periplasmatic
   Donepezil Metabolite M14 [periplasm] + proton [periplasm] => Donepezil Metabolite M14 [cytosol] + proton [cytosol]

442. beta-glucuronidase reaction product export Donepezil Metabolite M9, periplasmatic
   Donepezil Metabolite M9 [cytosol] => Donepezil Metabolite M9 [periplasm]

443. Donepezil Metabolite M9 diffusion extracellular to periplasm
   Donepezil Metabolite M9 [extracellular space] <=> Donepezil Metabolite M9 [periplasm]

444. Etravarine Dihydroxylated Glucuronide diffusion extracellular to periplasm
   Etravarine Dihydroxylated Glucuronide [extracellular space] <=> Etravarine Dihydroxylated Glucuronide [periplasm]

445. Glucuronate transport in via proton symport Etravarine Dihydroxylated Glucuronide, periplasmatic
   Etravarine Dihydroxylated Glucuronide [periplasm] + proton [periplasm] => Etravarine Dihydroxylated Glucuronide [cytosol] + proton [cytosol]

446. beta-glucuronidase reaction product export Etravarine Dihydroxylated (M4  M5  M6), periplasmatic
   Etravarine Dihydroxylated (M4, M5, M6) [cytosol] => Etravarine Dihydroxylated (M4, M5, M6) [periplasm]

447. Etravarine Dihydroxylated (M4, M5, M6) diffusion extracellular to periplasm
   Etravarine Dihydroxylated (M4, M5, M6) [extracellular space] <=> Etravarine Dihydroxylated (M4, M5, M6) [periplasm]

448. Dihydroxyvoriconazole Glucuronide diffusion extracellular to periplasm
   Dihydroxyvoriconazole Glucuronide [extracellular space] <=> Dihydroxyvoriconazole Glucuronide [periplasm]

449. Glucuronate transport in via proton symport Dihydroxyvoriconazole Glucuronide, periplasmatic
   Dihydroxyvoriconazole Glucuronide [periplasm] + proton [periplasm] => Dihydroxyvoriconazole Glucuronide [cytosol] + proton [cytosol]

450. beta-glucuronidase reaction product export Dihydroxyvoriconazole, periplasmatic
   Dihydroxyvoriconazole [cytosol] => Dihydroxyvoriconazole [periplasm]

451. Dihydroxyvoriconazole diffusion extracellular to periplasm
   Dihydroxyvoriconazole [extracellular space] <=> Dihydroxyvoriconazole [periplasm]

452. 2-deoxy-D-ribose diffusion extracellular to periplasm
   2-deoxy-D-ribose [extracellular space] <=> 2-deoxy-D-ribose [periplasm]

453. Deoxyribose transport via ABC system, periplasmatic
   ATP [cytosol] + 2-deoxy-D-ribose [periplasm] + Water [cytosol] => ADP [cytosol] + 2-deoxy-D-ribose [cytosol] + proton [cytosol] + hydrogenphosphate [cytosol]

454. Deoxyuridine diffusion extracellular to periplasm
   Deoxyuridine [extracellular space] <=> Deoxyuridine [periplasm]

455. deoxyuridine transport in via proton symport, periplasmatic
   Deoxyuridine [periplasm] + proton [periplasm] => Deoxyuridine [cytosol] + proton [cytosol]

456. Dextrorphan O-Glucuronide diffusion extracellular to periplasm
   Dextrorphan O-Glucuronide [extracellular space] <=> Dextrorphan O-Glucuronide [periplasm]

457. Glucuronate transport in via proton symport Dextrorphan O-Glucuronide, periplasmatic
   Dextrorphan O-Glucuronide [periplasm] + proton [periplasm] => Dextrorphan O-Glucuronide [cytosol] + proton [cytosol]

458. beta-glucuronidase reaction product export Dextrorphan, periplasmatic
   Dextrorphan [cytosol] => Dextrorphan [periplasm]

459. Dextrorphan diffusion extracellular to periplasm
   Dextrorphan [extracellular space] <=> Dextrorphan [periplasm]

460. Efavirenz Glucuronide diffusion extracellular to periplasm
   Efavirenz Glucuronide [extracellular space] <=> Efavirenz Glucuronide [periplasm]

461. Glucuronate transport in via proton symport Efavirenz Glucuronide, periplasmatic
   Efavirenz Glucuronide [periplasm] + proton [periplasm] => Efavirenz Glucuronide [cytosol] + proton [cytosol]

462. beta-glucuronidase reaction product export Efavirenz, periplasmatic
   Efavirenz [cytosol] => Efavirenz [periplasm]

463. Efavirenz diffusion extracellular to periplasm
   Efavirenz [extracellular space] <=> Efavirenz [periplasm]

464. Eltrombopag Glucuronide (M2) diffusion extracellular to periplasm
   Eltrombopag Glucuronide (M2) [extracellular space] <=> Eltrombopag Glucuronide (M2) [periplasm]

465. Glucuronate transport in via proton symport Eltrombopag Glucuronide (M2), periplasmatic
   Eltrombopag Glucuronide (M2) [periplasm] + proton [periplasm] => Eltrombopag Glucuronide (M2) [cytosol] + proton [cytosol]

466. Eltrombopag M3 (Glucuronide Conjugate) diffusion extracellular to periplasm
   Eltrombopag M3 (Glucuronide Conjugate) [extracellular space] <=> Eltrombopag M3 (Glucuronide Conjugate) [periplasm]

467. Glucuronate transport in via proton symport Eltrombopag M3 (Glucuronide Conjugate), periplasmatic
   Eltrombopag M3 (Glucuronide Conjugate) [periplasm] + proton [periplasm] => Eltrombopag M3 (Glucuronide Conjugate) [cytosol] + proton [cytosol]

468. Eltrombopag M4 (Glucuronide Conjugate) diffusion extracellular to periplasm
   Eltrombopag M4 (Glucuronide Conjugate) [extracellular space] <=> Eltrombopag M4 (Glucuronide Conjugate) [periplasm]

469. Glucuronate transport in via proton symport Eltrombopag M4 (Glucuronide Conjugate), periplasmatic
   Eltrombopag M4 (Glucuronide Conjugate) [periplasm] + proton [periplasm] => Eltrombopag M4 (Glucuronide Conjugate) [cytosol] + proton [cytosol]

470. beta-glucuronidase reaction product export Eltrombopag, periplasmatic
   Eltrombopag [cytosol] => Eltrombopag [periplasm]

471. Eltrombopag diffusion extracellular to periplasm
   Eltrombopag [extracellular space] <=> Eltrombopag [periplasm]

472. 17beta-estradiol 3-glucosiduronic acid diffusion extracellular to periplasm
   17beta-estradiol 3-glucosiduronic acid [extracellular space] <=> 17beta-estradiol 3-glucosiduronic acid [periplasm]

473. Glucuronate transport in via proton symport estradiol-17-glucuronide, periplasmatic
   17beta-estradiol 3-glucosiduronic acid [periplasm] + proton [periplasm] => 17beta-estradiol 3-glucosiduronic acid [cytosol] + proton [cytosol]

474. beta-glucuronidase reaction product export estradiol, periplasmatic
   Estradiol c [cytosol] => Estradiol c [periplasm]

475. estradiol diffusion extracellular to periplasm
   Estradiol c [extracellular space] <=> Estradiol c [periplasm]

476. 16-Glucuronide-estriol diffusion extracellular to periplasm
   16-Glucuronide-estriol [extracellular space] <=> 16-Glucuronide-estriol [periplasm]

477. Glucuronate transport in via proton symport estriol-16-glucuronide, periplasmatic
   16-Glucuronide-estriol [periplasm] + proton [periplasm] => 16-Glucuronide-estriol [cytosol] + proton [cytosol]

478. beta-glucuronidase reaction product export estriol, periplasmatic
   Estriol c [cytosol] => Estriol c [periplasm]

479. estriol diffusion extracellular to periplasm
   Estriol c [extracellular space] <=> Estriol c [periplasm]

480. estrone 3-glucosiduronic acid diffusion extracellular to periplasm
   estrone 3-glucosiduronic acid [extracellular space] <=> estrone 3-glucosiduronic acid [periplasm]

481. Glucuronate transport in via proton symport Estrone-3-glucuronide, periplasmatic
   estrone 3-glucosiduronic acid [periplasm] + proton [periplasm] => estrone 3-glucosiduronic acid [cytosol] + proton [cytosol]

482. estrone diffusion extracellular to periplasm
   Estrone cytosol [extracellular space] <=> Estrone cytosol [periplasm]

483. beta-glucuronidase reaction product export estrone, periplasmatic
   Estrone cytosol [cytosol] => Estrone cytosol [periplasm]

484. etha[c] diffusion extracellular to periplasm
   Ethanolamine [extracellular space] <=> Ethanolamine [periplasm]

485. Ethanolamine transport in via proton symport, periplasmatic
   Ethanolamine [periplasm] + proton [periplasm] => Ethanolamine [cytosol] + proton [cytosol]

486. ethanesulfonate diffusion extracellular to periplasm
   ethanesulfonate [extracellular space] <=> ethanesulfonate [periplasm]

487. ethanesulfonate transport via ABC system, periplasmatic
   ATP [cytosol] + ethanesulfonate [periplasm] + Water [cytosol] => ADP [cytosol] + ethanesulfonate [cytosol] + proton [cytosol] + hydrogenphosphate [cytosol]

488. ethanol diffusion extracellular to periplasm
   Ethanol [extracellular space] <=> Ethanol [periplasm]

489. ethanol reversible transport via proton symport, periplasmatic
   Ethanol [periplasm] + proton [periplasm] <=> Ethanol [cytosol] + proton [cytosol]

490. Ezetimibe Glucuronide diffusion extracellular to periplasm
   Ezetimibe Glucuronide [extracellular space] <=> Ezetimibe Glucuronide [periplasm]

491. Glucuronate transport in via proton symport Ezetimibe Glucuronide, periplasmatic
   Ezetimibe Glucuronide [periplasm] + proton [periplasm] => Ezetimibe Glucuronide [cytosol] + proton [cytosol]

492. beta-glucuronidase reaction product export Ezetimibe, periplasmatic
   Ezetimibe [cytosol] => Ezetimibe [periplasm]

493. Ezetimibe diffusion extracellular to periplasm
   Ezetimibe [extracellular space] <=> Ezetimibe [periplasm]

494. formaldehyde diffusion extracellular to periplasm
   formaldehyde [extracellular space] <=> formaldehyde [periplasm]

495. Free Diffusion, periplasmatic
   formaldehyde [periplasm] <=> formaldehyde [cytosol]

496. 5-Fluorocytosine diffusion extracellular to periplasm
   5-Fluorocytosine [extracellular space] <=> 5-Fluorocytosine [periplasm]

497. 5-fluorocytosine transport via Faciliated Diffusion, periplasmatic
   5-Fluorocytosine [periplasm] <=> 5-Fluorocytosine [cytosol]

498. Fe2+ diffusion extracellular to periplasm
   Fe2+ [extracellular space] <=> Fe2+ [periplasm]

499. iron (II) transport via ABC system, periplasmatic
   ATP [cytosol] + Fe2+ [periplasm] + Water [cytosol] => ADP [cytosol] + Fe2+ [cytosol] + proton [cytosol] + hydrogenphosphate [cytosol]

500. Fe3+ diffusion extracellular to periplasm
   Fe3+ [extracellular space] <=> Fe3+ [periplasm]

501. iron (III) transport via ABC system, periplasmatic, EC 3.6.3.30
   ATP [cytosol] + Fe3+ [periplasm] + Water [cytosol] => ADP [cytosol] + Fe3+ [cytosol] + proton [cytosol] + hydrogenphosphate [cytosol]

502. iron III transport, periplasmatic
   Fe3+ [periplasm] => Fe3+ [cytosol]

503. Ferrichrome diffusion extracellular to periplasm
   Ferrichrome [extracellular space] <=> Ferrichrome [periplasm]

504. Ferrichrome transport via ABC module, periplasmatic, EC 3.6.3.34
   ATP [cytosol] + Ferrichrome [periplasm] + Water [cytosol] => ADP [cytosol] + Ferrichrome [cytosol] + proton [cytosol] + hydrogenphosphate [cytosol]

505. Folate secretion, periplasmatic
   Folate [cytosol] => Folate [periplasm]

506. Folate diffusion extracellular to periplasm
   Folate [extracellular space] <=> Folate [periplasm]

507. Formate diffusion extracellular to periplasm
   Formate [extracellular space] <=> Formate [periplasm]

508. formate transport in via proton symport, periplasmatic
   Formate [periplasm] + proton [periplasm] <=> Formate [cytosol] + proton [cytosol]

509. D-Fructuronate diffusion extracellular to periplasm
   D-Fructuronate [extracellular space] <=> D-Fructuronate [periplasm]

510. D-fructuronate transport via proton symport, reversible, periplasmatic
   D-Fructuronate [periplasm] + proton [periplasm] <=> D-Fructuronate [cytosol] + proton [cytosol]

511. D-Fructose diffusion extracellular to periplasm
   D-Fructose [extracellular space] <=> D-Fructose [periplasm]

512. D-fructose transport via PEP:Pyr PTS, periplasmatic
   D-Fructose [periplasm] + Phosphoenolpyruvate [cytosol] => D-Fructose 1-phosphate [cytosol] + Pyruvate [cytosol]

513. L-Fucose 1-phosphate diffusion extracellular to periplasm
   L-Fucose 1-phosphate [extracellular space] <=> L-Fucose 1-phosphate [periplasm]

514. Fucose 1-phosphate transport via phosphate antiport, periplasmatic
   L-Fucose 1-phosphate [periplasm] + 2 hydrogenphosphate [cytosol] <=> L-Fucose 1-phosphate [cytosol] + 2 hydrogenphosphate [periplasm]

515. Fumarate diffusion extracellular to periplasm
   Fumarate [extracellular space] <=> Fumarate [periplasm]

516. Fumarate transport via proton symport (2 H), periplasmatic
   Fumarate [periplasm] + 2 proton [periplasm] => Fumarate [cytosol] + 2 proton [cytosol]

517. Fumarate transport via diffusion, periplasmatic
   Fumarate [cytosol] <=> Fumarate [periplasm]

518. fumarate irreversible transport via symport, periplasmatic
   Fumarate [periplasm] + proton [periplasm] => Fumarate [cytosol] + proton [cytosol]

519. fluvstatin-glucuronide diffusion extracellular to periplasm
   fluvstatin-glucuronide [extracellular space] <=> fluvstatin-glucuronide [periplasm]

520. Glucuronate transport in via proton symport fluvstatin-glucuronide, periplasmatic
   fluvstatin-glucuronide [periplasm] + proton [periplasm] => fluvstatin-glucuronide [cytosol] + proton [cytosol]

521. des-isopropyl-dihydro-fluvastatin-tetranor-glucuronide diffusion extracellular to periplasm
   des-isopropyl-dihydro-fluvastatin-tetranor-glucuronide [extracellular space] <=> des-isopropyl-dihydro-fluvastatin-tetranor-glucuronide [periplasm]

522. Glucuronate transport in via proton symport des-isopropyl-dihydro-fluvastatin-tetranor-glucuronide, periplasmatic
   des-isopropyl-dihydro-fluvastatin-tetranor-glucuronide [periplasm] + proton [periplasm] => des-isopropyl-dihydro-fluvastatin-tetranor-glucuronide [cytosol] + proton [cytosol]

523. beta-glucuronidase reaction product export des-isopropyl-dihydro-fluvastatin-tetranor, periplasmatic
   des-isopropyl-dihydro-fluvastatin-tetranor [cytosol] => des-isopropyl-dihydro-fluvastatin-tetranor [periplasm]

524. des-isopropyl-dihydro-fluvastatin-tetranor diffusion extracellular to periplasm
   des-isopropyl-dihydro-fluvastatin-tetranor [extracellular space] <=> des-isopropyl-dihydro-fluvastatin-tetranor [periplasm]

525. beta-glucuronidase reaction product export fluvastatin, periplasmatic
   fluvastatin [cytosol] => fluvastatin [periplasm]

526. fluvastatin diffusion extracellular to periplasm
   fluvastatin [extracellular space] <=> fluvastatin [periplasm]

527. D-Glucose 6-phosphate diffusion extracellular to periplasm
   D-Glucose 6-phosphate [extracellular space] <=> D-Glucose 6-phosphate [periplasm]

528. Glucose-6-phosphate transport via phosphate antiport, periplasmatic
   D-Glucose 6-phosphate [periplasm] + 2 hydrogenphosphate [cytosol] => D-Glucose 6-phosphate [cytosol] + 2 hydrogenphosphate [periplasm]

529. D-Galactonate diffusion extracellular to periplasm
   D-Galactonate [extracellular space] <=> D-Galactonate [periplasm]

530. D-galactonate transport via proton symport, reversible, periplasmatic
   D-Galactonate [periplasm] + proton [periplasm] <=> D-Galactonate [cytosol] + proton [cytosol]

531. D-Galactarate diffusion extracellular to periplasm
   D-Galactarate [extracellular space] <=> D-Galactarate [periplasm]

532. galactarate transport in via proton symport, periplasmatic
   D-Galactarate [periplasm] + proton [periplasm] <=> D-Galactarate [cytosol] + proton [cytosol]

533. galactitol diffusion extracellular to periplasm
   galactitol [extracellular space] <=> galactitol [periplasm]

534. Galactitol transport via PEP:Pyr PTS, periplasmatic
   galactitol [periplasm] + Phosphoenolpyruvate [cytosol] => Galactitol 1-phosphate [cytosol] + Pyruvate [cytosol]

535. galacturonate transport in via proton symport, periplasmatic
   D-Galacturonate [cytosol] + proton [cytosol] <=> D-Galacturonate [periplasm] + proton [periplasm]

536. D-Galacturonate diffusion extracellular to periplasm
   D-Galacturonate [extracellular space] <=> D-Galacturonate [periplasm]

537. D-Galactose diffusion extracellular to periplasm
   D-Galactose [extracellular space] <=> D-Galactose [periplasm]

538. D-galactose transport via ABC system, periplasmatic, EC 3.6.3.17
   ATP [cytosol] + D-Galactose [periplasm] + Water [cytosol] => ADP [cytosol] + D-Galactose [cytosol] + proton [cytosol] + hydrogenphosphate [cytosol]

539. Galactose Transport (Uniport), periplasmatic
   D-Galactose [periplasm] <=> D-Galactose [cytosol]

540. D-Galactose Transport via Proton Symport, periplasmatic
   D-Galactose [periplasm] + 2 proton [periplasm] => D-Galactose [cytosol] + 2 proton [cytosol]

541. D-Glucosamine diffusion extracellular to periplasm
   D-Glucosamine [extracellular space] <=> D-Glucosamine [periplasm]

542. D-glucosamine transport via PEP:Pyr PTS, periplasmatic
   D-Glucosamine [periplasm] + Phosphoenolpyruvate [cytosol] => D-Glucosamine 6-phosphate [cytosol] + Pyruvate [cytosol]

543. gamma-butyrobetaine transport, periplasmatic
   gamma-butyrobetaine [cytosol] => gamma-butyrobetaine [periplasm]

544. Glycocholate diffusion extracellular to periplasm
   glycocholate [extracellular space] <=> glycocholate [periplasm]

545. glucuronide-conjugate of 3-methoxy-acetaminophen diffusion extracellular to periplasm
   glucuronide-conjugate of 3-methoxy-acetaminophen [extracellular space] <=> glucuronide-conjugate of 3-methoxy-acetaminophen [periplasm]

546. Glucuronate transport in via proton symport glucuronide-conjugate of 3-methoxy-acetaminophen, periplasmatic
   glucuronide-conjugate of 3-methoxy-acetaminophen [periplasm] + proton [periplasm] => glucuronide-conjugate of 3-methoxy-acetaminophen [cytosol] + proton [cytosol]

547. D-gluconate diffusion extracellular to periplasm
   D-gluconate [extracellular space] <=> D-gluconate [periplasm]

548. D-gluconate transport via proton symport, reversible, periplasmatic
   D-gluconate [periplasm] + proton [periplasm] <=> D-gluconate [cytosol] + proton [cytosol]

549. D-glucarate(2-) diffusion extracellular to periplasm
   D-glucarate(2-) [extracellular space] <=> D-glucarate(2-) [periplasm]

550. glucarate transport in via proton symport, periplasmatic
   D-glucarate(2-) [periplasm] + proton [periplasm] <=> D-glucarate(2-) [cytosol] + proton [cytosol]

551. D-glucuronate diffusion extracellular to periplasm
   D-glucuronate [extracellular space] <=> D-glucuronate [periplasm]

552. glucuronate transport in via proton symport, periplasmatic
   D-glucuronate [periplasm] + proton [periplasm] <=> D-glucuronate [cytosol] + proton [cytosol]

553. D-glucose diffusion extracellular to periplasm
   D-glucose [extracellular space] <=> D-glucose [periplasm]

554. D-glucose transport via ABC system, periplasmatic, EC 3.6.3.17
   ATP [cytosol] + D-glucose [periplasm] + Water [cytosol] => ADP [cytosol] + D-glucose [cytosol] + proton [cytosol] + hydrogenphosphate [cytosol]

555. D-glucose transport via PEP:Pyr PTS, periplasmatic
   D-glucose [periplasm] + Phosphoenolpyruvate [cytosol] => D-Glucose 6-phosphate [cytosol] + Pyruvate [cytosol]

556. L-glutamine diffusion extracellular to periplasm
   L-glutamine [extracellular space] <=> L-glutamine [periplasm]

557. L-glutamine transport via ABC system, periplasmatic, EC 3.6.3.21
   ATP [cytosol] + L-glutamine [periplasm] + Water [cytosol] => ADP [cytosol] + L-glutamine [cytosol] + proton [cytosol] + hydrogenphosphate [cytosol]

558. L-glutamine reversible transport via proton symport, periplasmatic
   L-glutamine [periplasm] + proton [periplasm] <=> L-glutamine [cytosol] + proton [cytosol]

559. Galantamine Glucuronide diffusion extracellular to periplasm
   Galantamine Glucuronide [extracellular space] <=> Galantamine Glucuronide [periplasm]

560. Glucuronate transport in via proton symport Galantamine Glucuronide, periplasmatic
   Galantamine Glucuronide [periplasm] + proton [periplasm] => Galantamine Glucuronide [cytosol] + proton [cytosol]

561. beta-glucuronidase reaction product export Galantamine, periplasmatic
   Galantamine [cytosol] => Galantamine [periplasm]

562. Galantamine diffusion extracellular to periplasm
   Galantamine [extracellular space] <=> Galantamine [periplasm]

563. L-glutamate diffusion extracellular to periplasm
   L-glutamate [extracellular space] <=> L-glutamate [periplasm]

564. L-glutamate transport via ABC system, periplasmatic, EC 3.6.3.21
   ATP [cytosol] + L-glutamate [periplasm] + Water [cytosol] => ADP [cytosol] + L-glutamate [cytosol] + proton [cytosol] + hydrogenphosphate [cytosol]

565. L-glutamate transport in via proton symport, periplasmatic
   L-glutamate [periplasm] + proton [periplasm] => L-glutamate [cytosol] + proton [cytosol]

566. Major Facilitator (Mfs) Tcdb:2.A.18.6.3, periplasmatic
   L-glutamate [periplasm] + Sodium [periplasm] => L-glutamate [cytosol] + Sodium [cytosol]

567. Glycyl-L-asparagine diffusion extracellular to periplasm
   Glycyl-L-asparagine [extracellular space] <=> Glycyl-L-asparagine [periplasm]

568. Glycyl-L-asparagine transport via ABC system, periplasmatic
   ATP [cytosol] + Glycyl-L-asparagine [periplasm] + Water [cytosol] => ADP [cytosol] + Glycyl-L-asparagine [cytosol] + proton [cytosol] + hydrogenphosphate [cytosol]

569. Glycyl-L-aspartate diffusion extracellular to periplasm
   Glycyl-L-aspartate [extracellular space] <=> Glycyl-L-aspartate [periplasm]

570. Glycyl-L-aspartate transport via ABC system, periplasmatic
   ATP [cytosol] + Glycyl-L-aspartate [periplasm] + Water [cytosol] => ADP [cytosol] + Glycyl-L-aspartate [cytosol] + proton [cytosol] + hydrogenphosphate [cytosol]

571. glycine betaine diffusion extracellular to periplasm
   glycine betaine [extracellular space] <=> glycine betaine [periplasm]

572. Glycine betaine transport via ABC system, periplasmatic
   ATP [cytosol] + glycine betaine [periplasm] + Water [cytosol] => ADP [cytosol] + glycine betaine [cytosol] + proton [cytosol] + hydrogenphosphate [cytosol]

573. Glycine betaine transport via proton symport, reversible, periplasmatic
   glycine betaine [periplasm] + proton [periplasm] <=> glycine betaine [cytosol] + proton [cytosol]

Subsystem: Transport, periplasmatic